One subsystem of E. coli iJR904 (bioasp/meneco-pp), a genome-scale metabolic model of an organism or community that the file does not name: 4 reactions.
The model file names no subsystems; reactions are grouped by the subsystem or pathway that their identifiers have in BiGG, VMH, KEGG or MetaCyc, so a group may be only a fragment of its pathway.

1. Glyoxalate carboligase, EC 4.1.1.47
   2 Glyoxylate + H+ => CO2 + 2-Hydroxy-3-oxopropanoate  (cytosol)

2. Glycerate kinase, EC 2.7.1.31
   ATP C10H12N5O13P3 + (R)-Glycerate => ADP C10H12N5O10P2 + H+ + 3-Phospho-D-glycerate  (cytosol)

3. Glycolate dehydrogenase (NAD), EC 1.1.1.26, 1.1.1.29, 1.1.1.79
   Glyoxylate + H+ + NADH => NAD+ + Glycolate C2H3O3  (cytosol)

4. Glycolate dehydrogenase (NADP), EC 1.1.1.79
   Glyoxylate + H+ + NADPH => NADP+ + Glycolate C2H3O3  (cytosol)

Subsystem: Glyoxylate Metabolism